Fatty acid biosynthesis in Rickettsia prowazekii (strain Madrid E)
Subsystem of Path2Models BMID000000140207, a genome-scale metabolic model of Rickettsia prowazekii (strain Madrid E). It holds 42 reactions and 7 genes.
The model assigns no subsystems; reactions are grouped by the KEGG pathway of their KEGG reaction, so a group may be only a fragment of its pathway. Arrows are two-way because the pipeline did not curate directions.

reaction | equation | compartment | EC | gene rule | PMID
R07765 | H(+) + NADH(2-) + (2E)-Octadecenoyl-[acp] <-> Octadecanoyl-[acyl-carrier protein] + NAD(+) | intracellular | 1.3.1.93 | RP365 | -
Acyl-[acyl-carrier-protein],hydrogen-donor:oxygen oxidoreductase | Oleoyl-[acyl-carrier protein] + 2 H2O + an oxidized electron acceptor <-> Octadecanoyl-[acyl-carrier protein] + AH2 + dioxygen | intracellular | 1.14.19.2 | RP038 | -
Hexadecanoyl-[acyl-carrier protein]:malonyl-CoA C-acyltransferase(decarboxylating, oxoacyl- and enoyl-reducing) | H(+) + NADH(2-) + trans-Hexadec-2-enoyl-[acp] <-> NAD(+) + palmitoyl-[acyl-carrier protein] | intracellular | 1.3.1.9, 2.3.1.86 | RP365 | -
R07762 | CO(2) + 3-Oxostearoyl-[acp] + holo-[acyl-carrier protein] <-> carboxyacetyl-[acyl-carrier protein] + palmitoyl-[acyl-carrier protein] | intracellular | 2.3.1.179, 2.3.1.199, 2.3.1.41 | RP764 | -
Hexadecanoyl-[acyl-carrier protein:malonyl-CoA C-acyltransferase(decarboxylating, oxoacyl- and enoyl-reducing and thioester-hydrolysing) | H(+) + trans-Hexadec-2-enoyl-[acp] + NADPH <-> NADP(+) + palmitoyl-[acyl-carrier protein] | intracellular | 1.3.1.10, 2.3.1.85 | RP365 | -
R07763 | H(+) + 3-Oxostearoyl-[acp] + NADPH <-> 3-Hydroxyoctadecanoyl-[acp] + NADP(+) | intracellular | 1.1.1.100 | RP762 | -
R07764 | H2O + (2E)-Octadecenoyl-[acp] <-> 3-Hydroxyoctadecanoyl-[acp] | intracellular | 4.2.1.134 | RP008 | -
(3R)-3-Hydroxypalmitoyl-[acyl-carrier-protein]:NADP+ oxidoreductase | H(+) + 3-oxopalmitoyl-[acyl-carrier protein] + NADPH <-> (3R)-3-Hydroxypalmitoyl-[acyl-carrier protein] + NADP(+) | intracellular | 1.1.1.100, 2.3.1.85, 2.3.1.86 | RP762 | -
(3R)-3-Hydroxypalmitoyl-[acyl-carrier-protein] hydro-lyase | H2O + trans-Hexadec-2-enoyl-[acp] <-> (3R)-3-Hydroxypalmitoyl-[acyl-carrier protein] | intracellular | 2.3.1.85, 2.3.1.86, 4.2.1.59, 4.2.1.61 | RP008 | -
(3R)-3-Hydroxytetradecanoyl-[acyl-carrier-protein]:NADP+ oxidoreductase | H(+) + 3-Oxotetradecanoyl-[acp] + NADPH <-> (3R)-3-Hydroxytetradecanoyl-[acyl-carrier protein] + NADP(+) | intracellular | 1.1.1.100, 2.3.1.85, 2.3.1.86 | RP762 | -
(3R)-3-Hydroxypalmitoyl-[acyl-carrier-protein] hydro-lyase | H2O + trans-Tetradec-2-enoyl-[acp] <-> (3R)-3-Hydroxytetradecanoyl-[acyl-carrier protein] | intracellular | 2.3.1.85, 2.3.1.86, 4.2.1.59, 4.2.1.61 | RP008 | -
(3R)-3-Hydroxydodecanoyl-[acyl-carrier-protein]:NADP+ oxidoreductase | H(+) + 3-Oxododecanoyl-[acp] + NADPH <-> (R)-3-Hydroxydodecanoyl-[acp] + NADP(+) | intracellular | 1.1.1.100, 2.3.1.85, 2.3.1.86 | RP762 | -
(3R)-3-Hydroxybutanoyl-[acyl-carrier-protein] hydro-lyase | H2O + trans-Dodec-2-enoyl-[acp] <-> (R)-3-Hydroxydodecanoyl-[acp] | intracellular | 2.3.1.85, 2.3.1.86, 4.2.1.58, 4.2.1.59, 4.2.1.60, 4.2.1.61 | RP008 | -
(3R)-3-Hydroxydecanoyl-[acyl-carrier-protein]:NADP+ oxidoreductase | H(+) + 3-Oxodecanoyl-[acp] + NADPH <-> (3R)-3-Hydroxydecanoyl-[acyl-carrier protein] + NADP(+) | intracellular | 1.1.1.100, 2.3.1.85, 2.3.1.86 | RP762 | -
(3R)-3-Hydroxybutanoyl-[acyl-carrier-protein] hydro-lyase | H2O + trans-Dec-2-enoyl-[acp] <-> (3R)-3-Hydroxydecanoyl-[acyl-carrier protein] | intracellular | 2.3.1.85, 2.3.1.86, 4.2.1.58, 4.2.1.59, 4.2.1.60, 4.2.1.61 | RP008 | -
(3R)-3-Hydroxyoctanoyl-[acyl-carrier-protein]:NADP+ oxidoreductase | H(+) + 3-Oxooctanoyl-[acp] + NADPH <-> (3R)-3-Hydroxyoctanoyl-[acyl-carrier protein] + NADP(+) | intracellular | 1.1.1.100, 2.3.1.85, 2.3.1.86 | RP762 | -
(3R)-3-Hydroxybutanoyl-[acyl-carrier-protein] hydro-lyase | H2O + trans-Oct-2-enoyl-[acp] <-> (3R)-3-Hydroxyoctanoyl-[acyl-carrier protein] | intracellular | 2.3.1.85, 2.3.1.86, 4.2.1.58, 4.2.1.59, 4.2.1.61 | RP008 | -
(3R)-3-Hydroxyhexanoyl-[acyl-carrier-protein]:NADP+ oxidoreductase | H(+) + 3-Oxohexanoyl-[acp] + NADPH <-> (R)-3-Hydroxyhexanoyl-[acp] + NADP(+) | intracellular | 1.1.1.100, 2.3.1.85, 2.3.1.86 | RP762 | -
(3R)-3-Hydroxybutanoyl-[acyl-carrier-protein] hydro-lyase | H2O + trans-Hex-2-enoyl-[acp] <-> (R)-3-Hydroxyhexanoyl-[acp] | intracellular | 2.3.1.85, 2.3.1.86, 4.2.1.58, 4.2.1.59 | RP008 | -
(3R)-3-Hydroxybutanoyl-[acyl-carrier protein]:NADP+ oxidoreductase | H(+) + acetoacetyl-[acyl-carrier protein] + NADPH <-> NADP(+) + (3R)-3-Hydroxybutanoyl-[acyl-carrier protein] | intracellular | 1.1.1.100, 2.3.1.85, 2.3.1.86 | RP762 | -
(3R)-3-Hydroxybutanoyl-[acyl-carrier-protein] hydro-lyase | H2O + But-2-enoyl-[acyl-carrier protein] <-> (3R)-3-Hydroxybutanoyl-[acyl-carrier protein] | intracellular | 4.2.1.58, 4.2.1.59 | RP008 | -
Tetradecanoyl-[acyl-carrier protein]:malonyl-CoA C-acyltransferase(decarboxylating, oxoacyl- and enoyl-reducing and thioester-hydrolysing) | H(+) + trans-Tetradec-2-enoyl-[acp] + NADPH <-> NADP(+) + myristoyl-[acyl-carrier protein] | intracellular | 1.3.1.10, 2.3.1.85 | RP365 | -
Tetradecanoyl-[acyl-carrier protein]:malonyl-[acyl-carrier-protein] C-acyltransferase (decarboxylating) | CO(2) + 3-oxopalmitoyl-[acyl-carrier protein] + holo-[acyl-carrier protein] <-> carboxyacetyl-[acyl-carrier protein] + myristoyl-[acyl-carrier protein] | intracellular | 2.3.1.179, 2.3.1.180, 2.3.1.41, 2.3.1.85, 2.3.1.86 | RP764 | -
Acyl-[acyl-carrier-protein]:malonyl-[acyl-carrier-protein] C-acyltransferase (decarboxylating) | acetyl-[acyl-carrier protein] + carboxyacetyl-[acyl-carrier protein] <-> acetoacetyl-[acyl-carrier protein] + CO(2) + holo-[acyl-carrier protein] | intracellular | 2.3.1.179, 2.3.1.180, 2.3.1.41, 2.3.1.85, 2.3.1.86 | RP772 or RP764 | -
acetyl-CoA:[acyl-carrier-protein] S-acetyltransferase | CoA + acetyl-[acyl-carrier protein] <-> acetyl-CoA(4-) + holo-[acyl-carrier protein] | intracellular | 2.3.1.179, 2.3.1.180, 2.3.1.38, 2.3.1.41, 2.3.1.85, 2.3.1.86 | RP772 | -
dodecanoyl-[acyl-carrier-protein]:malonyl-[acyl-carrier-protein] C-acyltransferase (decarboxylating) | CO(2) + 3-Oxotetradecanoyl-[acp] + holo-[acyl-carrier protein] <-> carboxyacetyl-[acyl-carrier protein] + a dodecanoyl-[acp] | intracellular | 2.3.1.179, 2.3.1.180, 2.3.1.41, 2.3.1.85, 2.3.1.86 | RP764 | -
Dodecanoyl-[acyl-carrier protein]:malonyl-CoA C-acyltransferase(decarboxylating, oxoacyl- and enoyl-reducing) | H(+) + NADH(2-) + trans-Dodec-2-enoyl-[acp] <-> a dodecanoyl-[acp] + NAD(+) | intracellular | 1.3.1.9, 2.3.1.86 | RP365 | -
Dodecanoyl-[acyl-carrier protein]: malonyl-CoA C-acyltransferase(decarboxylating, oxoacyl- and enoyl-reducing and thioester-hydrolysing) | H(+) + trans-Dodec-2-enoyl-[acp] + NADPH <-> NADP(+) + a dodecanoyl-[acp] | intracellular | 1.3.1.10, 2.3.1.85 | RP365 | -
Decanoyl-[acyl-carrier protein]:malonyl-CoA C-acyltransferase(decarboxylating, oxoacyl- and enoyl-reducing and thioester-hydrolysing) | H(+) + trans-Dec-2-enoyl-[acp] + NADPH <-> decanoyl-[acyl-carrier protein] + NADP(+) | intracellular | 1.3.1.10, 2.3.1.85 | RP365 | -
Decanoyl-[acyl-carrier protein]:malonyl-[acyl-carrier-protein] C-acyltransferase (decarboxylating) | CO(2) + 3-Oxododecanoyl-[acp] + holo-[acyl-carrier protein] <-> decanoyl-[acyl-carrier protein] + carboxyacetyl-[acyl-carrier protein] | intracellular | 2.3.1.179, 2.3.1.180, 2.3.1.41, 2.3.1.85, 2.3.1.86 | RP764 | -
Decanoyl-[acyl-carrier protein]:malonyl-CoA C-acyltransferase(decarboxylating, oxoacyl- and enoyl-reducing) | H(+) + NADH(2-) + trans-Dec-2-enoyl-[acp] <-> decanoyl-[acyl-carrier protein] + NAD(+) | intracellular | 1.3.1.9, 2.3.1.86 | RP365 | -
Tetradecanoyl-[acyl-carrier protein]:malonyl-CoA C-acyltransferase(decarboxylating, oxoacyl- and enoyl-reducing) | H(+) + NADH(2-) + trans-Tetradec-2-enoyl-[acp] <-> myristoyl-[acyl-carrier protein] + NAD(+) | intracellular | 1.3.1.9, 2.3.1.86 | RP365 | -
Octanoyl-[acyl-carrier protein]:malonyl-CoA C-acyltransferase(decarboxylating, oxoacyl- and enoyl-reducing) | H(+) + NADH(2-) + trans-Oct-2-enoyl-[acp] <-> NAD(+) + octanoyl-[acyl-carrier protein] | intracellular | 1.3.1.9, 2.3.1.86 | RP365 | -
Hexanoyl-[acyl-carrier protein]:malonyl-CoA C-acyltransferase(decarboxylating, oxoacyl- and enoyl-reducing) | H(+) + NADH(2-) + trans-Hex-2-enoyl-[acp] <-> Hexanoyl-[acp] + NAD(+) | intracellular | 1.3.1.9, 2.3.1.86 | RP365 | -
hexanoyl-[acyl-carrier protein]:malonyl-[acyl-carrier-protein] C-acyltransferase (decarboxylating) | CO(2) + 3-Oxooctanoyl-[acp] + holo-[acyl-carrier protein] <-> carboxyacetyl-[acyl-carrier protein] + Hexanoyl-[acp] | intracellular | 2.3.1.179, 2.3.1.180, 2.3.1.41, 2.3.1.85, 2.3.1.86 | RP764 | -
Hexanoyl-[acyl-carrier protein]:oxoacyl- and enoyl-reducing and thioester-hydrolysing) | H(+) + trans-Hex-2-enoyl-[acp] + NADPH <-> Hexanoyl-[acp] + NADP(+) | intracellular | 1.3.1.10, 2.3.1.85 | RP365 | -
Octanoyl-[acyl-carrier protein]:malonyl-CoA C-acyltransferase(decarboxylating, oxoacyl- and enoyl-reducing and thioester-hydrolysing) | H(+) + trans-Oct-2-enoyl-[acp] + NADPH <-> NADP(+) + octanoyl-[acyl-carrier protein] | intracellular | 1.3.1.10, 2.3.1.85 | RP365 | -
Butyryl-[acyl-carrier protein]:malonyl-CoA C-acyltransferase(decarboxylating, oxoacyl- and enoyl-reducing and thioester-hydrolysing) | H(+) + But-2-enoyl-[acyl-carrier protein] + NADPH <-> Butyryl-[acp] + NADP(+) | intracellular | 1.3.1.10 | RP365 | -
butyryl-[acyl-carrier protein]:malonyl-[acyl-carrier-protein] C-acyltransferase (decarboxylating) | CO(2) + 3-Oxohexanoyl-[acp] + holo-[acyl-carrier protein] <-> carboxyacetyl-[acyl-carrier protein] + Butyryl-[acp] | intracellular | 2.3.1.179, 2.3.1.180, 2.3.1.41, 2.3.1.85, 2.3.1.86 | RP764 | -
Butyryl-[acyl-carrier protein]:malonyl-CoA C-acyltransferase(decarboxylating, oxoacyl- and enoyl-reducing) | H(+) + NADH(2-) + But-2-enoyl-[acyl-carrier protein] <-> Butyryl-[acp] + NAD(+) | intracellular | 1.3.1.9, 2.3.1.86 | RP365 | -
Octanoyl-[acyl-carrier protein]:malonyl-[acyl-carrier-protein] C-acyltransferase (decarboxylating) | CO(2) + 3-Oxodecanoyl-[acp] + holo-[acyl-carrier protein] <-> carboxyacetyl-[acyl-carrier protein] + octanoyl-[acyl-carrier protein] | intracellular | 2.3.1.179, 2.3.1.180, 2.3.1.41, 2.3.1.85, 2.3.1.86 | RP764 | -
Malonyl-CoA:[acyl-carrier-protein] S-malonyltransferase | CoA + carboxyacetyl-[acyl-carrier protein] <-> malonyl-CoA(5-) + holo-[acyl-carrier protein] | intracellular | 2.3.1.0, 2.3.1.39, 2.3.1.85, 2.3.1.86 | RP735 | -

Genes: RP365, RP008, RP764, RP762, RP772, RP735, RP038